Biosynthesis of nucleotide sugars - Ilyobacter polytropus
KEGG pathway ipo01250
Organism: Ilyobacter polytropus (Prokaryotes > Bacteria > Fusobacteriota > Ilyobacter)
Projected from a reference pathway through KEGG orthologs, so not all of it need apply to this organism.
Class: Pathway map

UDP-MurNAc biosynthesis, Fru-6P => UDP-MurNAc (module M00995, complete in this genome):
1) D-Fructose 6-phosphate => D-Glucosamine 6-phosphate. L-Glutamine + D-Fructose 6-phosphate <=> L-Glutamate + D-Glucosamine 6-phosphate (R00768, EC 2.6.1.16). Catalysed by glutamine---fructose-6-phosphate transaminase (isomerizing): Ilyop_1255.
2) D-Glucosamine 6-phosphate => alpha-D-Glucosamine 1-phosphate. alpha-D-Glucosamine 1-phosphate <=> D-Glucosamine 6-phosphate (R02060, EC 5.4.2.10). Catalysed by phosphoglucosamine mutase: Ilyop_0198.
3) alpha-D-Glucosamine 1-phosphate => N-Acetyl-alpha-D-glucosamine 1-phosphate. Acetyl-CoA + alpha-D-Glucosamine 1-phosphate <=> CoA + N-Acetyl-alpha-D-glucosamine 1-phosphate (R05332, EC 2.3.1.157). Catalysed by bifunctional UDP-N-acetylglucosamine pyrophosphorylase / glucosamine-1-phosphate N-acetyltransferase: Ilyop_1533.
4) N-Acetyl-alpha-D-glucosamine 1-phosphate => UDP-N-acetyl-alpha-D-glucosamine. UTP + N-Acetyl-alpha-D-glucosamine 1-phosphate <=> Diphosphate + UDP-N-acetyl-alpha-D-glucosamine (R00416, EC 2.7.7.23). Catalysed by bifunctional UDP-N-acetylglucosamine pyrophosphorylase / glucosamine-1-phosphate N-acetyltransferase: Ilyop_1533.
5) UDP-N-acetyl-alpha-D-glucosamine => UDP-N-acetyl-3-(1-carboxyvinyl)-D-glucosamine. Phosphoenolpyruvate + UDP-N-acetyl-alpha-D-glucosamine <=> UDP-N-acetyl-3-(1-carboxyvinyl)-D-glucosamine + Orthophosphate (R00660, EC 2.5.1.7). Catalysed by UDP-N-acetylglucosamine 1-carboxyvinyltransferase: Ilyop_0166.
6) UDP-N-acetyl-3-(1-carboxyvinyl)-D-glucosamine => UDP-N-acetylmuramate. UDP-N-acetylmuramate + NAD+ <=> UDP-N-acetyl-3-(1-carboxyvinyl)-D-glucosamine + NADH + H+ (R03191, EC 1.3.1.98). Catalysed by UDP-N-acetylmuramate dehydrogenase: Ilyop_1853. Alternatively: UDP-N-acetylmuramate + NADP+ <=> UDP-N-acetyl-3-(1-carboxyvinyl)-D-glucosamine + NADPH + H+ (R03192, EC 1.3.1.98). Catalysed by UDP-N-acetylmuramate dehydrogenase: Ilyop_1853.

ADP-LDmanHep biosynthesis, sedoheptulose-7P => ADP-LDmanHep (module M00064, complete in this genome):
1) Sedoheptulose 7-phosphate <=> D-glycero-beta-D-manno-Heptose 7-phosphate (R05645, EC 5.3.1.28). Catalysed by D-sedoheptulose 7-phosphate isomerase: Ilyop_0581.
2) D-glycero-beta-D-manno-Heptose 7-phosphate => D-glycero-beta-D-manno-Heptose 1,7-bisphosphate. ATP + D-glycero-beta-D-manno-Heptose 7-phosphate <=> ADP + D-glycero-beta-D-manno-Heptose 1,7-bisphosphate (R05646, EC 2.7.1.167). Catalysed by D-glycero-beta-D-manno-heptose-7-phosphate kinase: Ilyop_1819.
3) D-glycero-beta-D-manno-Heptose 1,7-bisphosphate => D-glycero-beta-D-manno-Heptose 1-phosphate. D-glycero-beta-D-manno-Heptose 1,7-bisphosphate + H2O <=> D-glycero-beta-D-manno-Heptose 1-phosphate + Orthophosphate (R05647, EC 3.1.3.82). Catalysed by D-glycero-D-manno-heptose 1,7-bisphosphate phosphatase: Ilyop_1859.
4) D-glycero-beta-D-manno-Heptose 1-phosphate => ADP-D-glycero-beta-D-manno-heptose. ATP + D-glycero-beta-D-manno-Heptose 1-phosphate <=> Diphosphate + ADP-D-glycero-beta-D-manno-heptose (R05644, EC 2.7.7.70). Catalysed by D-glycero-beta-D-manno-heptose 1-phosphate adenylyltransferase: Ilyop_1413.
5) ADP-D-glycero-beta-D-manno-heptose <=> ADP-L-glycero-beta-D-manno-heptose (R05176, EC 5.1.3.20). Catalysed by ADP-L-glycero-D-manno-heptose 6-epimerase: Ilyop_0246.

CMP-KDO biosynthesis, ribulose-5P => CMP-KDO (module M00063, complete in this genome):
1) D-Ribulose 5-phosphate => D-Arabinose 5-phosphate. D-Arabinose 5-phosphate <=> D-Ribulose 5-phosphate (R01530, EC 5.3.1.13). Catalysed by arabinose-5-phosphate isomerase: Ilyop_1542.
2) D-Arabinose 5-phosphate => 3-Deoxy-D-manno-octulosonate 8-phosphate. 3-Deoxy-D-manno-octulosonate 8-phosphate + Orthophosphate <=> Phosphoenolpyruvate + D-Arabinose 5-phosphate + H2O (R03254, EC 2.5.1.55). Catalysed by 2-dehydro-3-deoxyphosphooctonate aldolase (KDO 8-P synthase): Ilyop_1543.
3) 3-Deoxy-D-manno-octulosonate 8-phosphate => 3-Deoxy-D-manno-octulosonate. 3-Deoxy-D-manno-octulosonate 8-phosphate + H2O <=> 3-Deoxy-D-manno-octulosonate + Orthophosphate (R03350, EC 3.1.3.45). Catalysed by 3-deoxy-D-manno-octulosonate 8-phosphate phosphatase (KDO 8-P phosphatase): Ilyop_0218.
4) 3-Deoxy-D-manno-octulosonate => CMP-3-deoxy-D-manno-octulosonate. CTP + 3-Deoxy-D-manno-octulosonate <=> Diphosphate + CMP-3-deoxy-D-manno-octulosonate (R03351, EC 2.7.7.38). Catalysed by 3-deoxy-manno-octulosonate cytidylyltransferase (CMP-KDO synthetase): Ilyop_1075.

dTDP-L-Rha biosynthesis, Glc-1P => dTDP-L-Rha (module M00793, complete in this genome):
1) D-Glucose 1-phosphate => dTDP-glucose. dTTP + D-Glucose 1-phosphate <=> Diphosphate + dTDP-glucose (R02328, EC 2.7.7.24). Catalysed by glucose-1-phosphate thymidylyltransferase: Ilyop_2316, Ilyop_2750.
2) dTDP-glucose => dTDP-4-oxo-6-deoxy-D-glucose. dTDP-glucose <=> dTDP-4-oxo-6-deoxy-D-glucose + H2O (R06513, EC 4.2.1.46). Catalysed by dTDP-glucose 4,6-dehydratase: Ilyop_2319, Ilyop_2749.
3) dTDP-4-oxo-6-deoxy-D-glucose <=> dTDP-4-dehydro-beta-L-rhamnose (R06514, EC 5.1.3.13). Catalysed by dTDP-4-dehydrorhamnose 3,5-epimerase: Ilyop_0808, Ilyop_0810, Ilyop_2317.
4) dTDP-4-dehydro-beta-L-rhamnose => dTDP-L-rhamnose. dTDP-L-rhamnose + NADP+ <=> dTDP-4-dehydro-beta-L-rhamnose + NADPH + H+ (R02777, EC 1.1.1.133). Catalysed by dTDP-4-dehydrorhamnose reductase: Ilyop_2318.

UDP-Glc biosynthesis, Glc => UDP-Glc (module M00549, complete in this genome):
1) alpha-D-Glucose => alpha-D-Glucose 6-phosphate. ATP + alpha-D-Glucose <=> ADP + alpha-D-Glucose 6-phosphate (R01786, EC 2.7.1.2). Catalysed by glucokinase: Ilyop_1545.
2) alpha-D-Glucose 6-phosphate => D-Glucose 1-phosphate. D-Glucose 1-phosphate <=> alpha-D-Glucose 6-phosphate (R00959, EC 5.4.2.2). Catalysed by phosphoglucomutase: Ilyop_0255.
3) D-Glucose 1-phosphate => UDP-glucose. UTP + D-Glucose 1-phosphate <=> Diphosphate + UDP-glucose (R00289, EC 2.7.7.9). Catalysed by UTP--glucose-1-phosphate uridylyltransferase: Ilyop_0656.

GDP-L-Fuc biosynthesis, GDP-Man => GDP-L-Fuc (module M01016, complete in this genome):
1) GDP-mannose => GDP-4-dehydro-6-deoxy-D-mannose. GDP-mannose <=> GDP-4-dehydro-6-deoxy-D-mannose + H2O (R00888, EC 4.2.1.47). Catalysed by GDPmannose 4,6-dehydratase: Ilyop_0802, Ilyop_2689.
2) GDP-4-dehydro-6-deoxy-D-mannose => GDP-L-fucose. GDP-L-fucose + NADP+ <=> GDP-4-dehydro-6-deoxy-D-mannose + NADPH + H+ (R05692, EC 1.1.1.271). Catalysed by GDP-L-fucose synthase: Ilyop_0801, Ilyop_2687.

UDP-GlcA/GalA biosynthesis, UDP-Glc => UDP-GlcA => UDP-GalA (module M00999, complete in this genome):
1) UDP-glucose => UDP-glucuronate. UDP-glucose + H2O + 2 NAD+ <=> UDP-glucuronate + 2 NADH + 2 H+ (R00286, EC 1.1.1.22). Catalysed by UDPglucose 6-dehydrogenase: Ilyop_0397, Ilyop_2242.
2) UDP-glucuronate <=> UDP-D-galacturonate (R01385, EC 5.1.3.6). Catalysed by UDP-glucuronate 4-epimerase: Ilyop_0396, Ilyop_2446, Ilyop_2745.

GDP-D-Rha4N biosynthesis, Fru-6P => GDP-D-Rha4N (module M01006, partly present):
1) D-Fructose 6-phosphate <=> D-Mannose 6-phosphate. D-Mannose 6-phosphate <=> D-Fructose 6-phosphate (R00772, EC 5.3.1.8). Catalysed by mannose-6-phosphate isomerase: Ilyop_0749; mannose-1-phosphate guanylyltransferase / mannose-6-phosphate isomerase: Ilyop_0412.
2) D-Mannose 6-phosphate => D-Mannose 1-phosphate. Reaction R01818. No gene is listed for this step.
3) D-Mannose 1-phosphate => GDP-mannose. GTP + D-Mannose 1-phosphate <=> Diphosphate + GDP-mannose (R00885, EC 2.7.7.13). Catalysed by mannose-1-phosphate guanylyltransferase / mannose-6-phosphate isomerase: Ilyop_0412.
4) GDP-mannose => GDP-4-dehydro-6-deoxy-D-mannose. Reaction R00888 (Ilyop_0802, Ilyop_2689), as in step 1 of module M01016.
5) GDP-4-dehydro-6-deoxy-D-mannose => GDP-4-amino-4,6-dideoxy-alpha-D-mannose. Reaction R10460. No gene is listed for this step.

GDP-DDmanHep biosynthesis, sedoheptulose-7P => GDP-DDmanHep (module M01028, partly present):
1) Sedoheptulose 7-phosphate <=> D-glycero-alpha-D-manno-Heptose 7-phosphate (R09769, EC 5.3.1.28). Catalysed by D-sedoheptulose 7-phosphate isomerase: Ilyop_0581.
2) D-glycero-alpha-D-manno-Heptose 7-phosphate => D-glycero-alpha-D-manno-Heptose 1,7-bisphosphate. Reaction R09770. No gene is listed for this step.
3) D-glycero-alpha-D-manno-Heptose 1,7-bisphosphate => D-glycero-alpha-D-manno-Heptose 1-phosphate. D-glycero-alpha-D-manno-Heptose 1,7-bisphosphate + H2O <=> D-glycero-alpha-D-manno-Heptose 1-phosphate + Orthophosphate (R09771, EC 3.1.3.83). Catalysed by D-glycero-D-manno-heptose 1,7-bisphosphate phosphatase: Ilyop_1859.
4) D-glycero-alpha-D-manno-Heptose 1-phosphate => GDP-D-glycero-alpha-D-manno-heptose. Reaction R09772. No gene is listed for this step.

CDP-Abe biosynthesis, Glc-1P => CDP-Abe (module M01030, partly present):
1) D-Glucose 1-phosphate => CDP-glucose. CTP + D-Glucose 1-phosphate <=> Diphosphate + CDP-glucose (R00956, EC 2.7.7.33). Catalysed by glucose-1-phosphate cytidylyltransferase: Ilyop_0806.
2) CDP-glucose => CDP-4-dehydro-6-deoxy-D-glucose. CDP-glucose <=> CDP-4-dehydro-6-deoxy-D-glucose + H2O (R02426, EC 4.2.1.45). Catalysed by CDP-glucose 4,6-dehydratase: Ilyop_0807.
3) CDP-4-dehydro-6-deoxy-D-glucose => CDP-4-dehydro-3,6-dideoxy-D-glucose. Reaction R03391 or R03392. No gene is listed for this step.
4) CDP-4-dehydro-3,6-dideoxy-D-glucose => CDP-abequose. Reaction R08711. No gene is listed for this step.

Further reactions:
- dTDP-4-amino-4,6-dideoxy-D-glucose => dTDP-4-acetamido-4,6-dideoxy-D-glucose. Acetyl-CoA + dTDP-4-amino-4,6-dideoxy-D-glucose <=> CoA + dTDP-4-acetamido-4,6-dideoxy-D-glucose (R10174, EC 2.3.1.209). Catalysed by dTDP-4-amino-4,6-dideoxy-D-glucose acyltransferase: Ilyop_2752.
- UDP-glucose <=> UDP-alpha-D-galactose (R00291, EC 5.1.3.2). Catalysed by UDP-glucose 4-epimerase: Ilyop_1681, Ilyop_2779.
- D-Glucose 1-phosphate => ADP-glucose. ATP + D-Glucose 1-phosphate <=> Diphosphate + ADP-glucose (R00948, EC 2.7.7.27). Catalysed by glucose-1-phosphate adenylyltransferase: Ilyop_0696, Ilyop_0697.
- alpha-D-Glucose 6-phosphate <=> D-Fructose 6-phosphate (R13199, EC 5.3.1.9). Catalysed by glucose-6-phosphate isomerase: Ilyop_1895.
- D-Fructose => D-Fructose 6-phosphate. ATP + D-Fructose <=> ADP + D-Fructose 6-phosphate (R00760, EC 2.7.1.4). Catalysed by fructokinase: Ilyop_2274.

Modules complete in this genome:
- CMP-KDO biosynthesis, ribulose-5P => CMP-KDO (M00063)
- ADP-LDmanHep biosynthesis, sedoheptulose-7P => ADP-LDmanHep (M00064)
- UDP-Glc biosynthesis, Glc => UDP-Glc (M00549)
- dTDP-L-Rha biosynthesis, Glc-1P => dTDP-L-Rha (M00793)
- UDP-GlcNAc biosynthesis, prokaryotes, Fru-6P => UDP-GlcNAc (M00909)
- UDP-MurNAc biosynthesis, Fru-6P => UDP-MurNAc (M00995)
- GDP-L-Fuc biosynthesis, GDP-Man => GDP-L-Fuc (M01016)
- UDP-GlcA/GalA biosynthesis, UDP-Glc => UDP-GlcA => UDP-GalA (M00999)
